One subsystem of 16bestgem Ectocarpus sp6 SP, a genome-scale metabolic model of Ectocarpus: 4 reactions and 11 genes.

1. cystathionine gamma-synthase
   O-succinyl-L-homoserine + L-cysteine ⇌ L-cystathionine + succinate + H+  (cytosol)
   Genes: (Ecto_sp6_S_contig34_10177_1) or (Ecto_sp6_S_contig90_18344_1) or (Ecto_sp6_S_contig12_2079_1)

2. Beta-cystathionase
   L-cystathionine + H2O → L-homocysteine + pyruvate + ammonium  (cytosol)
   Genes: (Ecto_sp6_S_contig14_3429_1) or (Ecto_sp6_S_contig129_2626_1) or (Ecto_sp6_S_contig90_18344_1) or (Ecto_sp6_S_contig4_11456_1) or (Ecto_sp6_S_contig4_11586_1) or (Ecto_sp6_S_contig12_2012_1) or (Ecto_sp6_S_contig12_2079_1)

3. 5-methyltetrahydropteroyltri-L-glutamate:L-homocysteine S-methyltransferase
   5-methyltetrahydropteroyl tri-L-glutamate + L-homocysteine → tetrahydropteroyl tri-L-glutamate + L-methionine  (cytosol)
   Genes: (Ecto_sp6_S_contig64_15281_1) or (Ecto_sp6_S_contig16_4377_1)

4. 5-Methyltetrahydrofolate:L-homocysteine S-methyltransferase
   a 5-methyltetrahydrofolate + L-homocysteine → L-methionine + a tetrahydrofolate  (cytosol)
   Genes: (Ecto_sp6_S_contig16_4377_1) or (Ecto_sp6_S_contig16_4378_1) or (Ecto_sp6_S_contig64_15281_1)

Subsystem: L-methionine biosynthesis I